Propanoate metabolism in Homo sapiens
Subsystem of blankName (saracardoso/Metabolic_Models), a genome-scale metabolic model of Homo sapiens. It holds 21 reactions and 45 genes.

1. MAR00153, EC 6.2.1.17, 6.2.1.1, 3.1.2.2
   ATP + CoA + propanoate → AMP + PPi + propanoyl-CoA  (cytosol)
   Genes: ACSS3 or ACSS2 or ACSS1
   Evidence: PMID 11013297, 11013297, 10843999, 11150295, 1924964, 2009071, 7341659 Closed in the default model.

2. MAR04331, EC 6.2.1.17, 6.2.1.1
   AMP + H+ + propanoyl-CoA → CoA + propinol adenylate  (cytosol)
   Genes: ACSS3 or ACSS2 or ACSS1
   Evidence: PMID 10843999, 1924964, 2009071, 2884217, 7341659 Closed in the default model.

3. MAR08078
   H2O + OAA + propanoyl-CoA → 2-methylcitrate + CoA + H+  (cytosol)

4. MAR03800, EC 1.2.7.2
   2-oxobutyrate + CoA + NAD+ → CO2 + NADH + propanoyl-CoA  (mitochondria)
   Genes: BCKDHB and DLD and DBT and BCKDHA
   Evidence: PMID 2649080, 283398, 3718468, 9381974 Closed in the default model.

5. MAR03212, EC 1.3.99.3
   FAD + propanoyl-CoA → acrylyl-CoA + FADH2  (mitochondria)
   Genes: ACAD10 or ACADM or ACADS or ACAD8 or ACAD9 or ACADSB or ACAD11

6. MAR03797, EC 6.2.1.17
   AMP + PPi + propanoyl-CoA → ATP + CoA + propanoate  (mitochondria)
   Genes: ACSS3 or ACSS2 or ACSS1
   Evidence: PMID 10843999, 11150295, 1924964, 2009071, 7341659 Closed in the default model.

7. MAR04460, EC 6.2.1.1, 6.2.1.17
   ATP + H+ + propanoate → PPi + propinol adenylate  (mitochondria)
   Genes: ACSS3 or ACSS2 or ACSS1
   Evidence: PMID 10843999, 1924964, 2009071, 2884217, 7341659 Closed in the default model.

8. Formation of 2-Methyl-3-Oxo-Valeryl Coa (MAR11486), EC 2.3.1.9
   2 propanoyl-CoA ⇌ CoA + 2-Methyl-3-Oxo-Valeryl Coenzyme A  (mitochondria)
   Genes: ACAT1

9. Formation of 2-Methyl-3-Oxo-Valerate (MAR11487)
   H2O + 2-Methyl-3-Oxo-Valeryl Coenzyme A → CoA + H+ + 2-Methyl-3-Oxo-Valerate  (mitochondria)

10. MAR04105, EC 4.1.1.9
   H+ + malonyl-CoA → acetyl-CoA + CO2  (cytosol)
   Genes: MLYCD
   Evidence: PMID 101148, 10455107, 15003260, 4180063, 4731972, 5578610, 9869665

11. MAR04106, EC 4.1.1.9
   H+ + malonyl-CoA → acetyl-CoA + CO2  (mitochondria)
   Genes: MLYCD
   Evidence: PMID 101148, 10455107, 15003260, 4180063, 4731972, 5578610, 9869665

12. MAR04107, EC 4.1.1.9
   H+ + malonyl-CoA → acetyl-CoA + CO2  (peroxisome)
   Genes: MLYCD
   Evidence: PMID 101148, 10455107, 15003260, 4180063, 4731972, 5578610, 9869665

13. MAR04459, EC 6.2.1.1, 6.2.1.17
   ATP + H+ + propanoate → PPi + propinol adenylate  (cytosol)
   Genes: ACSS3 or ACSS2 or ACSS1
   Evidence: PMID 10843999, 1924964, 2009071, 2884217, 7341659 Closed in the default model.

14. MAR04464, EC 4.1.1.4
   acetoacetate + H+ → acetone + CO2  (mitochondria)
   Evidence: PMID 4076528, 4624981, 963888 Closed in the default model.

15. MAR04741, EC 3.1.2.4
   3-hydroxypropionyl-CoA + H2O → CoA + H+ + hydracrylate  (mitochondria)
   Genes: HIBCH
   Evidence: PMID 10989434, 8188708, 8824301

16. MAR04497, EC 1.1.1.59
   hydracrylate + NAD+ → 3-oxopropanoate + H+ + NADH  (mitochondria)
   Genes: DHCR24
   Evidence: PMID 13672942

17. MAR04282, EC 1.2.1.18, 1.2.1.27
   3-oxopropanoate + CoA + NAD+ → acetyl-CoA + CO2 + NADH  (mitochondria)
   Genes: ALDH6A1
   Evidence: PMID 10989432, 1527093, 2768248, 4285894

18. MAR09803
   2 H+ + malonyl-CoA + NADPH → H2O + NADP+ + 3-oxopropionyl-CoA  (mitochondria) Closed in the default model.

19. MAR09804, EC 1.1.1.-
   3-hydroxypropionyl-CoA + NADP+ → H+ + NADPH + 3-oxopropionyl-CoA  (mitochondria)
   Genes: HSD17B14 or HSD3B7 or DHRS2 or HTATIP2 or RDH10 or MDH1B or RDH12 or CBR4 or CTBP1 or RDH13 or BDH2 or HSD11B1L or SDR9C7 or SDR16C5 or HSD11B2 or SDR42E2 or SDR42E1 or WWOX or AKR1C1 or ADH5 or AKR1B10 or HSD17B11 or AKR1C4 or HSD17B8 or AKR1B15 or RDH14 Closed in the default model.

20. Acetate Coenzyme A Ligase (ADP-Forming) (MAR11394), EC 6.2.1.13
   ATP + CoA + propanoate → ADP + Pi + propanoyl-CoA  (cytosol)
   Genes: ACSS2
   Evidence: PMID 10843999

21. Formation of 2-Methyl-3-Hydroxy-Valerate (MAR11489)
   H+ + NADH + 2-Methyl-3-Oxo-Valerate ⇌ NAD+ + 2-Methyl-3-Hydroxy-Valerate  (cytosol)